Amino sugar and nucleotide sugar metabolism in Gardnerella vaginalis
Subsystem of 2702.461 (emmamglass/bacterialvaginosis_interactions), a genome-scale metabolic model of Gardnerella vaginalis. It holds 8 reactions and 6 genes.
The model file names no subsystems; reactions are grouped by the subsystem or pathway that their identifiers have in BiGG, VMH, KEGG or MetaCyc, so a group may be only a fragment of its pathway.
The model names genes by KEGG entries, such as gva:HMPREF0424_1148. These are probably homologs, not this organism's own genes.

1. Phosphoglucosamine Mutase (rxn32450_c), EC 5.4.2.10
   D-Glucosamine phosphate <=> D-Glucosamine1-phosphate  (cytosol)
   Genes: gva:HMPREF0424_1148

2. Glucosamine-1-Phosphate N-Acetyltransferase (rxn30020_c), EC 2.3.1.157
   Acetyl-CoA + D-Glucosamine1-phosphate => CoA + H+ + N-Acetyl-D-glucosamine1-phosphate  (cytosol)
   Genes: gva:HMPREF0424_1013

3. Udp-N-Acetylglucosamine Diphosphorylase (rxn30068_c), EC 2.7.7.23
   UTP + N-Acetyl-D-glucosamine1-phosphate <=> PPi + UDP-N-acetylglucosamine  (cytosol)
   Genes: gva:HMPREF0424_1013

4. Phosphoenolpyruvate:Udp-N-Acetyl-D-Glucosamine 1-Carboxyvinyl-Transferase (rxn00461_c), EC 2.5.1.7
   UDP-N-acetylglucosamine + Phosphoenolpyruvate => UDP-N-acetylglucosamine enolpyruvate + Phosphate  (cytosol)
   Genes: gva:HMPREF0424_0206 or bcv:Bcav_3260

5. UDP-N-acetylmuramate:NADP+ oxidoreductase (rxn02285_c), EC 1.1.1.158, 1.3.1.98
   NADP + UDP-MurNAc <=> NADPH + H+ + UDP-N-acetylglucosamine enolpyruvate  (cytosol)
   Genes: gva:HMPREF0424_0240

6. UDP-N-acetylmuramate:NADP+ oxidoreductase (rxn02284_c), EC 1.1.1.158, 1.3.1.98
   UDP-MurNAc + NAD <=> NADH + H+ + UDP-N-acetylglucosamine enolpyruvate  (cytosol)
   Genes: gva:HMPREF0424_0240

7. UDP-N-acetyl-D-glucosamine 2-epimerase (rxn00297_c), EC 5.1.3.14
   UDP-N-acetylglucosamine <=> UDP-N-acetyl-D-mannosamine  (cytosol)

8. chitobiose N-acetylglucosaminohydrolase (rxn15005_c), EC 3.2.1.52
   Chitobiose + H2O <=> 2 N-Acetyl-beta-D-glucosamine  (cytosol)
   Genes: vig:BKP57_05100

Genes: gva:HMPREF0424_1148, gva:HMPREF0424_1013, gva:HMPREF0424_0206, bcv:Bcav_3260, gva:HMPREF0424_0240, vig:BKP57_05100